Aminobenzoate degradation - Arthrobacter sp. EM1
KEGG pathway arte00627
Organism: Arthrobacter sp. EM1 (Prokaryotes > Bacteria > Actinomycetota > Arthrobacter)
Derived from the reference map by orthology, which does not show that the pathway is active here.
Only part of this genome's gene assignments is listed here.
Class: Metabolism > Xenobiotics biodegradation and metabolism

[Reactions]
- Benzamide => Benzoate. Benzamide + H2O <=> Benzoate + Ammonia (R05590, EC 3.5.1.4). Catalysed by amidase: QI450_17180.
- 2-Pyrone-4,6-dicarboxylate => (1E)-4-Oxobut-1-ene-1,2,4-tricarboxylate. 2-Pyrone-4,6-dicarboxylate + H2O <=> (1E)-4-Oxobut-1-ene-1,2,4-tricarboxylate (R04277, EC 3.1.1.57). Catalysed by 2-pyrone-4,6-dicarboxylate lactonase: QI450_06530.
